Lipopolysaccharide Biosynthesis / Recycling in Escherichia coli str. K-12 substr. MG1655
Subsystem of iML1515_plus_SACA (klamt-lab/SACA_calculations), a genome-scale metabolic model of Escherichia coli str. K-12 substr. MG1655. It holds 72 reactions and 59 genes.
The model file names no subsystems; reactions are grouped by the subsystem or pathway that their identifiers have in BiGG, VMH, KEGG or MetaCyc, so a group may be only a fragment of its pathway.

reaction | equation | compartment | EC | gene rule | PMID
Sedoheptulose 7-phosphate isomerase | Sedoheptulose 7-phosphate => D-Glycero-D-manno-heptose 7-phosphate | cytosol | 5.3.1.28 | gmhA | -
D-glycero-D-manno-heptose 7-phosphate kinase | ATP + D-Glycero-D-manno-heptose 7-phosphate => ADP + D-Glycero-D-manno-heptose 1,7-bisphosphate + H+ | cytosol | - | hldE | -
D-glycero-D-manno-heptose 1,7-bisphosphate phosphatase | D-Glycero-D-manno-heptose 1,7-bisphosphate + H2O => D-Glycero-D-manno-heptose 1-phosphate + Phosphate | cytosol | - | gmhB | -
D-glycero-D-manno-hepose 1-phosphate adenyltransferase | ATP + D-Glycero-D-manno-heptose 1-phosphate + H+ => ADP-D-glycero-D-manno-heptose + Diphosphate | cytosol | 2.7.7.70 | hldE | -
ADP-D-glycero-D-manno-heptose epimerase | ADP-D-glycero-D-manno-heptose => ADP-L-glycero-D-manno-heptose | cytosol | 5.1.3.20 | rfaD | -
Heptosyltransferase IV (LPS core synthesis) | ADP-L-glycero-D-manno-heptose + Glucosyl-glucosyl-galactosyl-glucosyl-inner core oligosaccharide lipid A => ADP + Core oligosaccharide lipid A + H+ | cytosol | 2.4.1.56 | waaU | -
Core oligosaccharide lipid A transport via ABC system (periplasm) | ATP [cytosol] + Core oligosaccharide lipid A [cytosol] + H2O [cytosol] => ADP [cytosol] + Core oligosaccharide lipid A [periplasm] + H+ [cytosol] + Phosphate [cytosol] | several | - | msbA | -
O16 anitgen (x4) ligase (periplasm) | Core oligosaccharide lipid A + (O16 antigen)x4 undecaprenyl diphosphate => H+ + (O16 antigen)x4 core oligosaccharide lipid A + Undecaprenyl diphosphate | periplasm | - | waaL | -
O16 antigen (x4) core oligosaccharide lipid A transport via ABC system (periplasm to extracellular) | ATP [cytosol] + H2O [cytosol] + (O16 antigen)x4 core oligosaccharide lipid A [periplasm] => ADP [cytosol] + H+ [cytosol] + (O16 antigen)x4 core oligosaccharide lipid A [extracellular space] + Phosphate [cytosol] | several | - | lptG and lptF and lptC and lptB and lptA and lptD and lptE | -
Lipid A core kinase (periplasm) | Core oligosaccharide lipid A + Undecaprenyl diphosphate => Core oligosaccharide lipid A diphosphate + Undecaprenyl phosphate | periplasm | - | lpxT | -
Core oligosaccharide lipid A diphosphate transport via ABC system (periplasm to extracellular) | ATP [cytosol] + Core oligosaccharide lipid A diphosphate [periplasm] + H2O [cytosol] => ADP [cytosol] + Core oligosaccharide lipid A diphosphate [extracellular space] + H+ [cytosol] + Phosphate [cytosol] | several | - | lptG and lptF and lptC and lptB and lptA and lptD and lptE | -
Undecaprenyl phosphate transport (cytoplasm to periplasm) | Undecaprenyl phosphate [periplasm] => Undecaprenyl phosphate [cytosol] | several | - | - | -
Undecaprenyl phosphate-L-Ara4FN transferase | Undecaprenyl phosphate + Uridine 5''-diphospho-{beta}-4-deoxy-4-formamido-L-arabinose => Undecaprenyl phosphate-4-amino-4-formyl-L-arabinose + UDP | cytosol | - | arnC | -
Undecaprenyl phosphate-L-Ara4FN formylase | H2O + Undecaprenyl phosphate-4-amino-4-formyl-L-arabinose => Formate + Undecaprenyl phosphate-4-amino-4-deoxy-L-arabinose | cytosol | - | arnD | -
Transport (cytoplasm to periplasm) | Undecaprenyl phosphate-4-amino-4-deoxy-L-arabinose [cytosol] => Undecaprenyl phosphate-4-amino-4-deoxy-L-arabinose [periplasm] | several | - | arnF and arnE | -
4-amino-4-deoxy-L-arabinotransferase (LPS lipid A modification, periplasmic face of membrane)) | Core oligosaccharide lipid A + Undecaprenyl phosphate-4-amino-4-deoxy-L-arabinose => 4-Amino-4-deoxy-L-arabinose modified core oligosaccharide lipid A + Undecaprenyl phosphate | periplasm | - | arnT | -
Arabinose modified core oligosaccharide lipid A transport via ABC system (periplasm to extracellular) | 4-Amino-4-deoxy-L-arabinose modified core oligosaccharide lipid A [periplasm] + ATP [cytosol] + H2O [cytosol] => 4-Amino-4-deoxy-L-arabinose modified core oligosaccharide lipid A [extracellular space] + ADP [cytosol] + H+ [cytosol] + Phosphate [cytosol] | several | - | lptG and lptF and lptC and lptB and lptA and lptD and lptE | -
Enterobacterial common antigen (x4) O-antigen ligase (periplasm) | Core oligosaccharide lipid A + (enterobacterial common antigen)x4 undecaprenyl-diphosphate => (enterobacterial common antigen)x4 core oligosaccharide lipid A + H+ + Undecaprenyl diphosphate | periplasm | - | waaL | -
Enterobacterial common antigen (x4) core oligosaccharide lipid A transport via ABC system (periplasm to extracellular) | ATP [cytosol] + (enterobacterial common antigen)x4 core oligosaccharide lipid A [periplasm] + H2O [cytosol] => ADP [cytosol] + (enterobacterial common antigen)x4 core oligosaccharide lipid A [extracellular space] + H+ [cytosol] + Phosphate [cytosol] | several | - | lptG and lptF and lptC and lptB and lptA and lptD and lptE | -
Core oligosaccharide lipid A transport via ABC system (periplasm to extracellular) | ATP [cytosol] + Core oligosaccharide lipid A [periplasm] + H2O [cytosol] => ADP [cytosol] + Core oligosaccharide lipid A [extracellular space] + H+ [cytosol] + Phosphate [cytosol] | several | - | lptE and lptA and lptG and lptB and lptC and lptD and lptF | -
Core oligosaccharide lipid A:hexadecanoate transferase (n-C16:0) (extracellular membrane) | Core oligosaccharide lipid A + H+ + Hexadecanoate (n-C16:0) => H2O + Hepta-acylated core oligosaccharide lipid A (E. coli) | extracellular space | - | pagP | -
Heptosyltransferase I (LPS core synthesis) | ADP-L-glycero-D-manno-heptose + KDO(2)-lipid (A) => ADP + H+ + Heptosyl-kdo2-lipidA | cytosol | 2.4 | waaC | -
Heptosyltransferase II (LPS core synthesis) | ADP-L-glycero-D-manno-heptose + Heptosyl-kdo2-lipidA => ADP + H+ + Heptosyl-heptosyl-kdo2-lipidA | cytosol | 2 | waaF | -
LPS heptose kinase I (LPS core synthesis) | ATP + Heptosyl-heptosyl-kdo2-lipidA => ADP + H+ + Phospho-heptosyl-heptosyl-kdo2-lipidA | cytosol | - | waaP | -
Heptosyltransferase III (LPS core synthesis) | ADP-L-glycero-D-manno-heptose + Phospho-heptosyl-heptosyl-kdo2-lipidA => ADP + H+ + Heptosyl-phospho-heptosyl-heptosyl-kdo2-lipidA | cytosol | - | waaQ | -
LPS heptose kinase II (LPS core synthesis) | ATP + Heptosyl-phospho-heptosyl-heptosyl-kdo2-lipidA => ADP + H+ + Phospho-heptosyl-phospho-heptosyl-heptosyl-kdo2-lipidA | cytosol | - | waaY | -
3-deoxy-D-manno-octulosonic acid transferase III (LPS core biosynthesis) | CMP-3-deoxy-D-manno-octulosonate + Phospho-heptosyl-phospho-heptosyl-heptosyl-kdo2-lipidA => CMP + H+ + Kdo-phospho-heptosyl-phospho-heptosyl-heptosyl-kdo2-lipidA | cytosol | - | waaZ | -
Rhamnosyltransferase I (LPS core biosynthesis) | DTDP-L-rhamnose + Kdo-phospho-heptosyl-phospho-heptosyl-heptosyl-kdo2-lipidA => DTDP + H+ + Inner core oligosaccharide lipid A (E coli) | cytosol | - | waaS | -
Glucosyltransferase I (LPS core synthesis) | Inner core oligosaccharide lipid A (E coli) + UDPglucose => Glucosyl-inner core oligosaccharide lipid A + H+ + UDP | cytosol | - | waaG | -
Galactosyltransferase I (LPS core synthesis) | Glucosyl-inner core oligosaccharide lipid A + UDPglucose => Galactosyl-glucosyl-inner core oligosaccharide lipid A + H+ + UDP | cytosol | - | waaB | -
Glucosyltransferase II (LPS core synthesis) | Galactosyl-glucosyl-inner core oligosaccharide lipid A + UDPglucose => Glucosyl-galactosyl-glucosyl-inner core oligosaccharide lipid A + H+ + UDP | cytosol | - | waaO | -
Glucosyltransferase III (LPS core synthesis) | Glucosyl-galactosyl-glucosyl-inner core oligosaccharide lipid A + UDPglucose => Glucosyl-glucosyl-galactosyl-glucosyl-inner core oligosaccharide lipid A + H+ + UDP | cytosol | - | waaJ | -
3-deoxy -D-manno-octulosonic -acid 8-phosphate synthase | D-Arabinose 5-phosphate + H2O + Phosphoenolpyruvate => 3-Deoxy-D-manno-octulosonate 8-phosphate + Phosphate | cytosol | 2.5.1.55 | kdsA | -
3-deoxy-manno-octulosonate-8-phosphatase | H2O + 3-Deoxy-D-manno-octulosonate 8-phosphate => 3-Deoxy-D-manno-2-octulosonate + Phosphate | cytosol | 3.1.3.45 | kdsC | -
3-deoxy-manno-octulosonate cytidylyltransferase | CTP + 3-Deoxy-D-manno-2-octulosonate => CMP-3-deoxy-D-manno-octulosonate + Diphosphate | cytosol | 2.7.7.38 | kdsB | -
3-deoxy-D-manno-octulosonic acid transferase | CMP-3-deoxy-D-manno-octulosonate + 2,3,2'3'-Tetrakis(beta-hydroxymyristoyl)-D-glucosaminyl-1,6-beta-D-glucosamine 1,4'-bisphosphate => CMP + H+ + KDO-lipid IV(A) | cytosol | 2.4.99.12 | waaA | -
3-deoxy-D-manno-octulosonic acid transferase | CMP-3-deoxy-D-manno-octulosonate + KDO-lipid IV(A) => CMP + H+ + KDO(2)-lipid IV(A) | cytosol | 2.4.99.13 | waaA | -
Endotoxin Synthesis (lauroyl transferase) | Dodecanoyl-ACP (n-C12:0ACP) + KDO(2)-lipid IV(A) => Acyl carrier protein + KDO(2)-lipid IV(A) with laurate | cytosol | 2.3.1.241 | lpxL | -
UDP-N-acetylglucosamine acyltransferase | (R)-3-Hydroxytetradecanoyl-[acyl-carrier protein] + UDP-N-acetyl-D-glucosamine <=> Acyl carrier protein + UDP-3-O-(3-hydroxytetradecanoyl)-N-acetylglucosamine | cytosol | 2.3.1.129 | acpP and lpxA | -
UDP-3-O-acetylglucosamine deacetylase | H2O + UDP-3-O-(3-hydroxytetradecanoyl)-N-acetylglucosamine => Acetate + UDP-3-O-(3-hydroxytetradecanoyl)-D-glucosamine | cytosol | 3.5.1.108 | lpxC | -
UDP-3-O-(3-hydroxymyristoyl)glucosamine acyltransferase | (R)-3-Hydroxytetradecanoyl-[acyl-carrier protein] + UDP-3-O-(3-hydroxytetradecanoyl)-D-glucosamine => Acyl carrier protein + H+ + UDP-2,3-bis(3-hydroxytetradecanoyl)glucosamine | cytosol | 2.3.1.191 | lpxD | -
UDP-sugar hydrolase | H2O + UDP-2,3-bis(3-hydroxytetradecanoyl)glucosamine => 2 H+ + 2,3-Bis(3-hydroxytetradecanoyl)-beta-D-glucosaminyl 1-phosphate + UMP | cytosol | 3.6.1.54 | lpxH | -
Lipid A disaccaride synthase | 2,3-Bis(3-hydroxytetradecanoyl)-beta-D-glucosaminyl 1-phosphate + UDP-2,3-bis(3-hydroxytetradecanoyl)glucosamine => H+ + Lipid A Disaccharide + UDP | cytosol | 2.4.1.182 | lpxB | -
Tetraacyldisaccharide 4'kinase | ATP + Lipid A Disaccharide => ADP + H+ + 2,3,2'3'-Tetrakis(beta-hydroxymyristoyl)-D-glucosaminyl-1,6-beta-D-glucosamine 1,4'-bisphosphate | cytosol | 2.7.1.130 | lpxK | -
Endotoxin Synthesis (myristoyl transferase) | KDO(2)-lipid IV(A) with laurate + Myristoyl-ACP (n-C14:0ACP) => Acyl carrier protein + KDO(2)-lipid (A) | cytosol | 2.3.1.243 | lpxM | -
Lipid A transport via ABC system (periplasm) | ATP [cytosol] + H2O [cytosol] + KDO(2)-lipid (A) [cytosol] => ADP [cytosol] + H+ [cytosol] + KDO(2)-lipid (A) [periplasm] + Phosphate [cytosol] | several | - | msbA | -
Phosphoethanolamine transferase (c-C16:1) | KDO(2)-lipid (A) + Phosphatidylethanolamine (dihexadec-9enoyl, n-C16:1) => 1,2-Diacyl-sn-glycerol (dihexadec-9-enoyl, n-C16:1) + Phosphoethanolamine KDO(2)-lipid (A) | periplasm | - | eptB | -
Phosphoethanolamine lipid A transport via ABC system (periplasm to extracellular) | ATP [cytosol] + Phosphoethanolamine KDO(2)-lipid (A) [periplasm] + H2O [cytosol] => ADP [cytosol] + Phosphoethanolamine KDO(2)-lipid (A) [extracellular space] + H+ [cytosol] + Phosphate [cytosol] | several | - | lptG and lptF and lptC and lptB and lptA and lptD and lptE | -
Lipid A transport via ABC system (periplasm to extracellular) | ATP [cytosol] + H2O [cytosol] + KDO(2)-lipid (A) [periplasm] => ADP [cytosol] + H+ [cytosol] + KDO(2)-lipid (A) [extracellular space] + Phosphate [cytosol] | several | - | lptG and lptF and lptC and lptB and lptA and lptD and lptE | -
Lipid A:hexadecanoate transferase (n-C16:0) (extracellular membrane) | H+ + Hexadecanoate (n-C16:0) + KDO(2)-lipid (A) => H2O + Hepta-acylated KDO(2)-lipid (A) | extracellular space | - | pagP | -
Phosphoethanolamine transferase (c-C16:1) | KDO(2)-lipid (A) + Phosphatidylethanolamine (dioctadec-11-enoyl, n-C18:1) => 1,2-Diacyl-sn-glycerol (dioctadec-11-enoyl, n-C18:1) + Phosphoethanolamine KDO(2)-lipid (A) | periplasm | - | eptB | -
Endotoxin Synthesis (palmitoleoyl ACP) | Cis-hexadec-9-enoyl-[acyl-carrier protein] (n-C16:1) + KDO(2)-lipid IV(A) => Acyl carrier protein + KDO(2)-lipid IV(A) with palmitoleoyl | cytosol | - | lpxP | -
Endotoxin Synthesis (myristoyl transferase) | KDO(2)-lipid IV(A) with palmitoleoyl + Myristoyl-ACP (n-C14:0ACP) => Acyl carrier protein + Cold adapted KDO(2)-lipid (A) | cytosol | - | lpxM | -
Lipid (cold) A transport via ABC system (periplasm) | ATP [cytosol] + H2O [cytosol] + Cold adapted KDO(2)-lipid (A) [cytosol] => ADP [cytosol] + H+ [cytosol] + Cold adapted KDO(2)-lipid (A) [periplasm] + Phosphate [cytosol] | several | - | msbA | -
Cold lipid A transport via ABC system (periplasm to extracellular) | ATP [cytosol] + H2O [cytosol] + Cold adapted KDO(2)-lipid (A) [periplasm] => ADP [cytosol] + H+ [cytosol] + Cold adapted KDO(2)-lipid (A) [extracellular space] + Phosphate [cytosol] | several | - | lptG and lptF and lptC and lptB and lptA and lptD and lptE | -
Enterobacterial common antigen transferase (flippase, cytoplasm to periplasm) | Undecaprenyl-diphospho N-acetylglucosamine-N-acetylmannosaminuronate-N-acetamido-4,6-dideoxy-D-galactose [cytosol] => Undecaprenyl-diphospho N-acetylglucosamine-N-acetylmannosaminuronate-N-acetamido-4,6-dideoxy-D-galactose [periplasm] | several | - | wzxE | -
Enterobacterial common antigen polymerase (periplasm) | 2 Undecaprenyl-diphospho N-acetylglucosamine-N-acetylmannosaminuronate-N-acetamido-4,6-dideoxy-D-galactose => (enterobacterial common antigen)x2 undecaprenyl-diphosphate + H+ + Undecaprenyl diphosphate | periplasm | - | wzzE and wzyE | -
Enterobacterial common antigen polymerase (periplasm) | (enterobacterial common antigen)x2 undecaprenyl-diphosphate + Undecaprenyl-diphospho N-acetylglucosamine-N-acetylmannosaminuronate-N-acetamido-4,6-dideoxy-D-galactose => (enterobacterial common antigen)x3 undecaprenyl-diphosphate + H+ + Undecaprenyl diphosphate | periplasm | - | wzzE and wzyE | -
Enterobacterial common antigen polymerase (periplasm) | (enterobacterial common antigen)x3 undecaprenyl-diphosphate + Undecaprenyl-diphospho N-acetylglucosamine-N-acetylmannosaminuronate-N-acetamido-4,6-dideoxy-D-galactose => (enterobacterial common antigen)x4 undecaprenyl-diphosphate + H+ + Undecaprenyl diphosphate | periplasm | - | wzzE and wzyE | -
Rhamanosyl-N-acetylglucosamyl-undecaprenyl diphosphate O-acetyltransferase (LPS O16 antigen biosynthesis) | Acetyl-CoA + Rhamanosyl-N-acetylglucosamyl-undecaprenyl diphosphate => O-acetyl-rhamanosyl-N-acetylglucosamyl-undecaprenyl diphosphate + Coenzyme A | cytosol | - | wbbJ | -
Glucosyltransferase I (LPS O16 antigen biosynthesis) | O-acetyl-rhamanosyl-N-acetylglucosamyl-undecaprenyl diphosphate + UDPglucose => Glucosyl-O-acetyl-rhamanosyl-N-acetylglucosamyl-undecaprenyl diphosphate + H+ + UDP | cytosol | - | wbbK | -
Galactofuranosyltransferase (LPS O16 antigen biosynthesis) | Glucosyl-O-acetyl-rhamanosyl-N-acetylglucosamyl-undecaprenyl diphosphate + UDP-D-galacto-1,4-furanose => Galactofuranosyl-glucosyl-O-acetyl-rhamanosyl-N-acetylglucosamyl-undecaprenyl diphosphate + H+ + UDP | cytosol | - | wbbI | -
Glucosyltransferase II (LPS O16 antigen biosynthesis) | Galactofuranosyl-glucosyl-O-acetyl-rhamanosyl-N-acetylglucosamyl-undecaprenyl diphosphate + UDPglucose => H+ + O16 antigen undecaprenyl diphosphate + UDP | cytosol | - | - | -
O16 antigen (flippase, cytoplasm to periplasm) | O16 antigen undecaprenyl diphosphate [cytosol] => O16 antigen undecaprenyl diphosphate [periplasm] | several | - | rfbX | -
O16 antigen polymerase (periplasm) | (O16 antigen)x2 undecaprenyl diphosphate + O16 antigen undecaprenyl diphosphate => H+ + (O16 antigen)x3 undecaprenyl diphosphate + Undecaprenyl diphosphate | periplasm | - | wzzB and wbbH | -
O16 antigen polymerase (periplasm) | (O16 antigen)x3 undecaprenyl diphosphate + O16 antigen undecaprenyl diphosphate => H+ + (O16 antigen)x4 undecaprenyl diphosphate + Undecaprenyl diphosphate | periplasm | - | wzzB and wbbH | -
O16 antigen polymerase (periplasm) | 2 O16 antigen undecaprenyl diphosphate => H+ + (O16 antigen)x2 undecaprenyl diphosphate + Undecaprenyl diphosphate | periplasm | - | wzzB and wbbH | -
UDP-glucuronate C-4'' decarboxylase | Nicotinamide adenine dinucleotide + UDP-D-glucuronate => CO2 + Nicotinamide adenine dinucleotide - reduced + UDP-4-keto-pyranose | cytosol | 1.1.1.305 | arnA | -
UDP-4''-ketopentose:UDP-4-amino-4-deoxy-L-arabinose aminotransferase | L-Glutamate + UDP-4-keto-pyranose <=> 2-Oxoglutarate + Uridine 5''-diphospho-{beta}-4-deoxy-4-amino-L-arabinose | cytosol | 2.6.1.87 | arnB | -
UDP-L-Ara4N formyltransferase | 10-Formyltetrahydrofolate + Uridine 5''-diphospho-{beta}-4-deoxy-4-amino-L-arabinose => H+ + 5,6,7,8-Tetrahydrofolate + Uridine 5''-diphospho-{beta}-4-deoxy-4-formamido-L-arabinose | cytosol | 2.1.2.13 | arnA | -
KDO(2)-lipid IV A transport via ABC system (periplasm to extracellular) | ATP [cytosol] + H2O [cytosol] + KDO(2)-lipid IV(A) [periplasm] => ADP [cytosol] + H+ [cytosol] + KDO(2)-lipid IV(A) [extracellular space] + Phosphate [cytosol] | several | - | lptG and lptF and lptC and lptB and lptA and lptD and lptE | -
3-hydroxybenzoyl-CoA thioesterase | 3-hydroxybenzoyl-CoA + H2O => 3-Hydroxybenzoate + Coenzyme A | cytosol | - | entH | -